Exchange/demand reaction in Serratia liquefaciens
Subsystem of Serratia_liquefaciens_S38_bc38_testmultiplegenomes (TheMEMOLab/SalmonMicrobialGenomeAtlas_SMGA), a genome-scale metabolic model of Serratia liquefaciens. It holds 148 reactions.
The model file names no subsystems; reactions are grouped by the subsystem or pathway that their identifiers have in BiGG, VMH, KEGG or MetaCyc, so a group may be only a fragment of its pathway.

- ATP + H2O -> H+ + ADP + Phosphate in the cytosol. DM_atp_c_, no gene assigned.
Boundary reactions, cytosol, both ways: 4,5-dihydroxy-2,3-pentanedione; Biomass: total.
Boundary reactions, extracellular space, both ways: 1,5-Diaminopentane; 4-Hydroxybenzoate; L-Cysteate; Acetate; N-Acetyl-D-glucosamine; Adenine; Adenosylcobalamin; 2-Oxoglutarate; D-Alanine; L-Alanine; D-Alanyl-D-alanine; Allantoin; S-Adenosyl-L-methionine; L-Arabinose; Arbutin; L-Arginine; L-Asparagine; Arsenite; L-Aspartate; Biotin; Butanesulfonate; Calcium; Cob(I)alamin; Cadmium; Cellobiose; Cys Gly; Choline; N,N'-diacetylchitobiose; Citrate; Chloride; CO2; Co2+; L-Carnitine; Cytosine; Copper; Cyanate; L-Cysteine; Deoxycytidine; Ethanesulfonate; Fe2+; Iron (Fe3+); Ferrichrome; Folate; Formate; D-Fructose; L-Fucose; Fumarate; D-Galactose; D-Galactonate; Galactitol; D-Galacturonate; D-Glucosamine; D-Glucose; D-Gluconate; D-Glucuronate; L-Glutamine; L-Glutamate; Glycine; Glycine betaine; Glycerol; Glycerol 3-phosphate; glycys; Reduced glutathione; H+; Hydrogen; H2O; Hexadecanoate (n-C16:0); Hexanesulfonate; Mercury charged 2; L-Histidine; Hypoxanthine; L-Isoleucine; Myo-Inositol; Isethionic acid; Potassium; L-Lactate; Lactose; L-Leucine; L-Lysine; D-Malate; L-Malate; Maltose; Maltohexaose; Maltotriose; D-Mannose; Methanol; D-Methionine; L-Methionine; L-methionine-R-sulfoxide; L-Methionine Sulfoxide; Magnesium; Manganese; D-Mannitol; MOPS; Methanesulfonate; Sodium; Nicotinate; Ammonium; Nickel; NMN; Nitrite; Nitrate; O2; Octadecanoate (n-C18:0); Ornithine; Oxalate; Pb; L-Phenylalanine; Protoheme; Phosphate; pnto_R; Diphosphate; Phenylpropanoate; ppn; L-Proline; Putrescine; Pyridoxal; Pyruvate; Ubiquinone-8; D-Ribose; Riboflavin; Salicin; D-Sorbitol; D-Serine; L-Serine; Sulfate; Spermidine; Succinate; Sucrose; Sulfoacetate; Taurine; Thiamin; L-Threonine; Thymine; Trehalose; L-Tryptophan; Thiosulfate; Tetradecanoate (n-C14:0); L-Tyrosine; Uracil; Urea; L-Valine; Xanthine; Xanthosine; Zinc.